Bifidobacterium shunt in Streptococcus salivarius
Subsystem of Generated by homology with MetaCyc database (JunGeng/Microbiota-D3), a genome-scale metabolic model of Streptococcus salivarius. It holds 11 reactions and 12 genes.

reaction | equation | compartment | EC | gene rule | PMID
L-LACTATE-DEHYDROGENASE-RXN: L-lactate dehydrogenase | (S)-lactate + NAD+ <=> NADH + H+ + pyruvate | system | 1.1.1.27 | WP_038675658.1 or WP_038676201.1 | -
GLUCOKIN-RXN: glucokinase;alpha-D-glucopyranose 6-kinase;ATP:D-glucose 6-phosphotransferase;hexokinase | ATP + D-Glucose => ADP + D-glucose-6-phosphate + H+ | system | 2.7.1.1, 2.7.1.2 | WP_002884020.1 | -
PGLUCISOM-RXN: phosphohexose isomerase;phosphoglucose isomerase;glucose-6-phosphate isomerase;Glucose-6-phosphate isomerase;glucose 6-phosphate isomerase | D-glucose-6-phosphate <=> beta-D-fructofuranose 6-phosphate | system | 5.3.1.9 | WP_002883580.1 | -
GAPOXNPHOSPHN-RXN: glyceraldehyde-3-phosphate dehydrogenase;NAD-dependent glyceraldehyde-3-phosphate dehydrogenase;NAD+-dependent glyceraldehyde-3-phosphate dehydrogenase;glyceraldehyde 3-phosphate dehydrogenase | D-glyceraldehyde 3-phosphate + NAD+ + phosphate <=> 3-phospho-D-glyceroyl-phosphate + NADH + H+ | system | 1.2.1.12 | WP_002884461.1 | -
PHOSGLYPHOS-RXN: phosphoglycerate kinase;3-phosphoglycerate kinase | ATP + 3-phospho-D-glycerate <=> ADP + 3-phospho-D-glyceroyl-phosphate | system | 2.7.2.3 | WP_002884739.1 | -
ACETATEKIN-RXN: acetate kinase | acetate + ATP <=> acetyl phosphate + ADP | system | 2.7.2.1 | WP_002885831.1 | -
2PGADEHYDRAT-RXN: enolase;phosphoglycerate enolase;phosphopyruvate hydratase | 2-phospho-D-glycerate <=> phosphoenolpyruvate + H2O | system | 4.2.1.11 | WP_002886048.1 | -
PEPDEPHOS-RXN: pyruvate kinase | ADP + phosphoenolpyruvate + H+ => ATP + pyruvate | system | 2.7.1.40 | WP_002884118.1 | -
1TRANSKETO-RXN: transketolase;sedoheptulose-7-phosphate:D-glyceraldehyde-3-phosphate glycoaldehyde transferase | Sedoheptulose7-phosphate + D-glyceraldehyde 3-phosphate <=> ribose-5-phosphate + D-xylulose 5-phosphate | system | 2.2.1.1 | WP_038675476.1 | -
RIB5PISOM-RXN: ribose-5-phosphate isomerase;ribose-5-phosphate isomerase A;ribose 5-phosphate isomerase | ribose-5-phosphate <=> D-ribulose 5-phosphate | system | 5.3.1.6 | WP_002884973.1 | -
RIBULP3EPIM-RXN: ribulose-phosphate 3-epimerase;ribulose phosphate 3-epimerase;pentose-5-phosphate 3-epimerase | D-ribulose 5-phosphate <=> D-xylulose 5-phosphate | system | 5.1.3.1 | WP_002884311.1 | -